# Pyruvate metabolism - Blattabacterium sp. (Blaberus giganteus)
KEGG pathway bbg00620
Organism: Blattabacterium sp. (Blaberus giganteus) (Prokaryotes > Bacteria > Bacteroidota > Blattabacterium)
Derived from the reference map by orthology, which does not show that the pathway is active here.
Class: Metabolism > Carbohydrate metabolism

[Pyruvate oxidation, pyruvate => acetyl-CoA (module M00307, complete in this genome)]
1. Pyruvate + Thiamin diphosphate => 2-(alpha-Hydroxyethyl)thiamine diphosphate. Pyruvate + Thiamin diphosphate <=> 2-(alpha-Hydroxyethyl)thiamine diphosphate + CO2 (R00014, EC 1.2.4.1). Catalysed by pyruvate dehydrogenase E1 component subunit alpha: acoA (BGIGA_527); pyruvate dehydrogenase E1 component subunit beta: pdhB (BGIGA_190).
2. 2-(alpha-Hydroxyethyl)thiamine diphosphate + Enzyme N6-(lipoyl)lysine <=> [Dihydrolipoyllysine-residue acetyltransferase] S-acetyldihydrolipoyllysine + Thiamin diphosphate (R03270, EC 1.2.4.1). Catalysed by pyruvate dehydrogenase E1 component subunit alpha: acoA; pyruvate dehydrogenase E1 component subunit beta: pdhB.
3. [Dihydrolipoyllysine-residue acetyltransferase] S-acetyldihydrolipoyllysine <=> Acetyl-CoA + Enzyme N6-(dihydrolipoyl)lysine. Acetyl-CoA + Enzyme N6-(dihydrolipoyl)lysine <=> CoA + [Dihydrolipoyllysine-residue acetyltransferase] S-acetyldihydrolipoyllysine (R02569, EC 2.3.1.12). Catalysed by pyruvate dehydrogenase E2 component (dihydrolipoyllysine-residue acetyltransferase): aceF (BGIGA_528).
  Alternative to steps 1-3: Pyruvate => Acetyl-CoA. Pyruvate + CoA + NAD+ <=> Acetyl-CoA + CO2 + NADH + H+ (R00209, EC 1.2.1.104). Catalysed by pyruvate dehydrogenase E1 component subunit alpha: acoA; pyruvate dehydrogenase E1 component subunit beta: pdhB; dihydrolipoyl dehydrogenase: lpdA (BGIGA_412), lpdA (BGIGA_479); pyruvate dehydrogenase E2 component (dihydrolipoyllysine-residue acetyltransferase): aceF.
4. Enzyme N6-(dihydrolipoyl)lysine <=> Enzyme N6-(lipoyl)lysine. Enzyme N6-(dihydrolipoyl)lysine + NAD+ <=> Enzyme N6-(lipoyl)lysine + NADH + H+ (R07618, EC 1.8.1.4). Catalysed by dihydrolipoyl dehydrogenase: lpdA.

[Further reactions]
  (S)-Malate <=> Pyruvate + CO2. (S)-Malate + NADP+ <=> Pyruvate + CO2 + NADPH + H+ (R00216, EC 1.1.1.40). Catalysed by malate dehydrogenase (oxaloacetate-decarboxylating)(NADP+): maeB (BGIGA_224).
  Oxaloacetate <=> (S)-Malate. (S)-Malate + NAD+ <=> Oxaloacetate + NADH + H+ (R00342, EC 1.1.1.37). Catalysed by malate dehydrogenase: mdh (BGIGA_024).
  Acetyl-CoA => Malonyl-CoA. ATP + Acetyl-CoA + HCO3- <=> ADP + Orthophosphate + Malonyl-CoA (R00742, EC 6.4.1.2). Catalysed by acetyl-CoA carboxylase, biotin carboxylase subunit: accC (BGIGA_121); acetyl-CoA carboxylase carboxyl transferase subunit alpha: accA (BGIGA_472); acetyl-CoA carboxylase carboxyl transferase subunit beta: accD (BGIGA_159); acetyl-CoA carboxylase biotin carboxyl carrier protein: accB (BGIGA_122).
  Acetyl-CoA => alpha-Isopropylmalate. alpha-Isopropylmalate + CoA <=> Acetyl-CoA + 3-Methyl-2-oxobutanoic acid + H2O (R01213, EC 2.3.3.13). Catalysed by 2-isopropylmalate synthase: leuA (BGIGA_559).
  Oxaloacetate <=> Phosphoenolpyruvate. ATP + Oxaloacetate <=> ADP + Phosphoenolpyruvate + CO2 (R00341, EC 4.1.1.49). Catalysed by phosphoenolpyruvate carboxykinase (ATP): pck (BGIGA_549).
  (S)-Malate <=> Fumarate. (S)-Malate <=> Fumarate + H2O (R01082, EC 4.2.1.2). Catalysed by fumarate hydratase, class II: fumC (BGIGA_103).

[Modules complete in this genome]
  Pyruvate oxidation, pyruvate => acetyl-CoA (M00307)
